Glyoxylate and dicarboxylate metabolism in Staphylococcus aureus subsp aureus 21252
Subsystem of AGORA2 Staphylococcus aureus subsp aureus 21252, a genome-scale metabolic model of Staphylococcus aureus subsp aureus 21252, version 2.01. It holds 7 reactions and 9 genes.

1. Formate Dehydrogenase, EC 1.2.1.2
   Formate + NAD+ → CO2 + NADH  (cytosol)
   Genes: SA21252_RS12890 or SA21252_RS08660 or SA21252_RS08250

2. Glycoaldehyde:CO2 ligase, EC 4.1.1.40
   CO2 + glycolaldehyde → H+ + 3-hydroxypyruvate  (cytosol)

3. glu-L[c]:ferredoxin oxidoreductase (transaminating), EC 1.4.7.1
   Oxidized ferredoxin + 2 L-glutamate ⇌ 2-Oxoglutarate + Reduced ferredoxin + L-glutamine  (cytosol)
   Genes: 904743.3.68_5.peg

4. Glyoxylate Oxidase
   glyoxylate + H2O + NAD+ → 2 H+ + NADH + oxalate(2-)  (cytosol)
   Genes: SA21252_RS14845 or SA21252_RS16870

5. Glycolate dehydrogenase (NAD), EC 1.1.1.26
   glyoxylate + H+ + NADH → glycolate + NAD+  (cytosol)
   Genes: (SA21252_RS08135 or SA21252_RS15080) and (SA21252_RS08135 or SA21252_RS15080)

6. Glycolate Dehydrogenase (NADP), EC 1.1.1.79
   glyoxylate + H+ + NADPH → glycolate + NADP+  (cytosol)
   Genes: (SA21252_RS15080 or SA21252_RS08135) and (SA21252_RS08135 or SA21252_RS15080)

7. Phosphoglycolate Phosphatase, EC 3.1.3.18
   2-phosphonatoglycolate(3-) + H2O → glycolate + phosphate  (cytosol)
   Genes: SA21252_RS10075

Genes: SA21252_RS12890, SA21252_RS08660, SA21252_RS08250, 904743.3.68_5.peg, SA21252_RS14845, SA21252_RS16870, SA21252_RS08135, SA21252_RS15080, SA21252_RS10075